A KEGG organism pathway
Organism: Pontibacter sp. SGAir0037 (Prokaryotes > Bacteria > Bacteroidota > Pontibacter)
Genes are placed on KEGG's reference pathway by orthology. The organism may not use every step.
Only part of this genome's gene assignments is listed here.

Reaction sequence 1 (genes listed for only part of it)
1) Acetyl-[acyl-carrier protein] + Malonyl-[acyl-carrier protein] => Acetoacetyl-[acp]. Acetyl-[acyl-carrier protein] + Malonyl-[acyl-carrier protein] <=> Acetoacetyl-[acp] + CO2 + Acyl-carrier protein (R04355, EC 2.3.1.179). Catalysed by 3-oxoacyl-[acyl-carrier-protein] synthase II: fabF (C1N53_00140).
2) Acetoacetyl-[acp] => (3R)-3-Hydroxybutanoyl-[acyl-carrier protein]. (3R)-3-Hydroxybutanoyl-[acyl-carrier protein] + NADP+ <=> Acetoacetyl-[acp] + NADPH + H+ (R04533, EC 1.1.1.100). Catalysed by 3-oxoacyl-[acyl-carrier protein] reductase: C1N53_18325.
3) (3R)-3-Hydroxybutanoyl-[acyl-carrier protein] => But-2-enoyl-[acyl-carrier protein]. (3R)-3-Hydroxybutanoyl-[acyl-carrier protein] <=> But-2-enoyl-[acyl-carrier protein] + H2O (R04428, EC 4.2.1.59). Catalysed by UDP-3-O-[3-hydroxymyristoyl] N-acetylglucosamine deacetylase / 3-hydroxyacyl-[acyl-carrier-protein] dehydratase: C1N53_00330.
4) But-2-enoyl-[acyl-carrier protein] => Butyryl-[acp]. Reaction R04429 or R04430.
5) Butyryl-[acp] + Malonyl-[acyl-carrier protein] => 3-Oxohexanoyl-[acp]. Butyryl-[acp] + Malonyl-[acyl-carrier protein] <=> 3-Oxohexanoyl-[acp] + CO2 + Acyl-carrier protein (R04952, EC 2.3.1.179). Catalysed by 3-oxoacyl-[acyl-carrier-protein] synthase II: fabF.
6) 3-Oxohexanoyl-[acp] => (3R)-3-Hydroxyhexanoyl-[acyl-carrier protein]. (3R)-3-Hydroxyhexanoyl-[acyl-carrier protein] + NADP+ <=> 3-Oxohexanoyl-[acp] + NADPH + H+ (R04953, EC 1.1.1.100). Catalysed by 3-oxoacyl-[acyl-carrier protein] reductase: C1N53_18325.
7) (3R)-3-Hydroxyhexanoyl-[acyl-carrier protein] => trans-Hex-2-enoyl-[acp]. (3R)-3-Hydroxyhexanoyl-[acyl-carrier protein] <=> trans-Hex-2-enoyl-[acp] + H2O (R04954, EC 4.2.1.59). Catalysed by UDP-3-O-[3-hydroxymyristoyl] N-acetylglucosamine deacetylase / 3-hydroxyacyl-[acyl-carrier-protein] dehydratase: C1N53_00330.
8) trans-Hex-2-enoyl-[acp] => Hexanoyl-[acp]. Reaction R04955 or R04956.
9) Hexanoyl-[acp] + Malonyl-[acyl-carrier protein] => 3-Oxooctanoyl-[acp]. Hexanoyl-[acp] + Malonyl-[acyl-carrier protein] <=> 3-Oxooctanoyl-[acp] + CO2 + Acyl-carrier protein (R04957, EC 2.3.1.179). Catalysed by 3-oxoacyl-[acyl-carrier-protein] synthase II: fabF.
10) 3-Oxooctanoyl-[acp] => (3R)-3-Hydroxyoctanoyl-[acyl-carrier protein]. (3R)-3-Hydroxyoctanoyl-[acyl-carrier protein] + NADP+ <=> 3-Oxooctanoyl-[acp] + NADPH + H+ (R04536, EC 1.1.1.100). Catalysed by 3-oxoacyl-[acyl-carrier protein] reductase: C1N53_18325.
11) (3R)-3-Hydroxyoctanoyl-[acyl-carrier protein] => trans-Oct-2-enoyl-[acp]. (3R)-3-Hydroxyoctanoyl-[acyl-carrier protein] <=> trans-Oct-2-enoyl-[acp] + H2O (R04537, EC 4.2.1.59). Catalysed by UDP-3-O-[3-hydroxymyristoyl] N-acetylglucosamine deacetylase / 3-hydroxyacyl-[acyl-carrier-protein] dehydratase: C1N53_00330.
12) trans-Oct-2-enoyl-[acp] => Octanoyl-[acp]. Reaction R04958 or R04959.
13) Octanoyl-[acp] + Malonyl-[acyl-carrier protein] => 3-Oxodecanoyl-[acp]. Octanoyl-[acp] + Malonyl-[acyl-carrier protein] <=> 3-Oxodecanoyl-[acp] + CO2 + Acyl-carrier protein (R04960, EC 2.3.1.179). Catalysed by 3-oxoacyl-[acyl-carrier-protein] synthase II: fabF.
14) 3-Oxodecanoyl-[acp] => (3R)-3-Hydroxydecanoyl-[acyl-carrier protein]. (3R)-3-Hydroxydecanoyl-[acyl-carrier protein] + NADP+ <=> 3-Oxodecanoyl-[acp] + NADPH (R04534, EC 1.1.1.100). Catalysed by 3-oxoacyl-[acyl-carrier protein] reductase: C1N53_18325.
15) (3R)-3-Hydroxydecanoyl-[acyl-carrier protein] => trans-Dec-2-enoyl-[acp]. (3R)-3-Hydroxydecanoyl-[acyl-carrier protein] <=> trans-Dec-2-enoyl-[acp] + H2O (R04535, EC 4.2.1.59). Catalysed by UDP-3-O-[3-hydroxymyristoyl] N-acetylglucosamine deacetylase / 3-hydroxyacyl-[acyl-carrier-protein] dehydratase: C1N53_00330.
16) trans-Dec-2-enoyl-[acp] => Decanoyl-[acp]. Reaction R04961 or R04962.
17) Decanoyl-[acp] + Malonyl-[acyl-carrier protein] => 3-Oxododecanoyl-[acp]. Decanoyl-[acp] + Malonyl-[acyl-carrier protein] <=> 3-Oxododecanoyl-[acp] + CO2 + Acyl-carrier protein (R04963, EC 2.3.1.179). Catalysed by 3-oxoacyl-[acyl-carrier-protein] synthase II: fabF.
18) 3-Oxododecanoyl-[acp] => (3R)-3-Hydroxydodecanoyl-[acyl-carrier protein]. (3R)-3-Hydroxydodecanoyl-[acyl-carrier protein] + NADP+ <=> 3-Oxododecanoyl-[acp] + NADPH + H+ (R04964, EC 1.1.1.100). Catalysed by 3-oxoacyl-[acyl-carrier protein] reductase: C1N53_18325.
19) (3R)-3-Hydroxydodecanoyl-[acyl-carrier protein] => trans-Dodec-2-enoyl-[acp]. (3R)-3-Hydroxydodecanoyl-[acyl-carrier protein] <=> trans-Dodec-2-enoyl-[acp] + H2O (R04965, EC 4.2.1.59). Catalysed by UDP-3-O-[3-hydroxymyristoyl] N-acetylglucosamine deacetylase / 3-hydroxyacyl-[acyl-carrier-protein] dehydratase: C1N53_00330.
20) trans-Dodec-2-enoyl-[acp] => Dodecanoyl-[acyl-carrier protein]. Reaction R04724 or R04725.
21) Dodecanoyl-[acyl-carrier protein] + Malonyl-[acyl-carrier protein] => 3-Oxotetradecanoyl-[acp]. Dodecanoyl-[acyl-carrier protein] + Malonyl-[acyl-carrier protein] <=> 3-Oxotetradecanoyl-[acp] + CO2 + Acyl-carrier protein (R04726, EC 2.3.1.179). Catalysed by 3-oxoacyl-[acyl-carrier-protein] synthase II: fabF.
22) 3-Oxotetradecanoyl-[acp] => (3R)-3-Hydroxytetradecanoyl-[acyl-carrier protein]. (3R)-3-Hydroxytetradecanoyl-[acyl-carrier protein] + NADP+ <=> 3-Oxotetradecanoyl-[acp] + NADPH + H+ (R04566, EC 1.1.1.100). Catalysed by 3-oxoacyl-[acyl-carrier protein] reductase: C1N53_18325.
23) (3R)-3-Hydroxytetradecanoyl-[acyl-carrier protein] => trans-Tetradec-2-enoyl-[acp]. (3R)-3-Hydroxytetradecanoyl-[acyl-carrier protein] <=> trans-Tetradec-2-enoyl-[acp] + H2O (R04568, EC 4.2.1.59). Catalysed by UDP-3-O-[3-hydroxymyristoyl] N-acetylglucosamine deacetylase / 3-hydroxyacyl-[acyl-carrier-protein] dehydratase: C1N53_00330.
24) trans-Tetradec-2-enoyl-[acp] => Tetradecanoyl-[acp]. Reaction R04966 or R04967.
25) Tetradecanoyl-[acp] + Malonyl-[acyl-carrier protein] => 3-Oxohexadecanoyl-[acp]. Tetradecanoyl-[acp] + Malonyl-[acyl-carrier protein] <=> 3-Oxohexadecanoyl-[acp] + CO2 + Acyl-carrier protein (R04968, EC 2.3.1.179). Catalysed by 3-oxoacyl-[acyl-carrier-protein] synthase II: fabF.
26) 3-Oxohexadecanoyl-[acp] => (3R)-3-Hydroxypalmitoyl-[acyl-carrier protein]. (3R)-3-Hydroxypalmitoyl-[acyl-carrier protein] + NADP+ <=> 3-Oxohexadecanoyl-[acp] + NADPH + H+ (R04543, EC 1.1.1.100). Catalysed by 3-oxoacyl-[acyl-carrier protein] reductase: C1N53_18325.
27) (3R)-3-Hydroxypalmitoyl-[acyl-carrier protein] => trans-Hexadec-2-enoyl-[acp]. (3R)-3-Hydroxypalmitoyl-[acyl-carrier protein] <=> trans-Hexadec-2-enoyl-[acp] + H2O (R04544, EC 4.2.1.59). Catalysed by UDP-3-O-[3-hydroxymyristoyl] N-acetylglucosamine deacetylase / 3-hydroxyacyl-[acyl-carrier-protein] dehydratase: C1N53_00330.
28) trans-Hexadec-2-enoyl-[acp] => Hexadecanoyl-[acp]. Reaction R04969 or R04970.

Further reactions
  3-Oxohexanoyl-CoA <=> Butanoyl-CoA + Acetyl-CoA. Acetyl-CoA + Butanoyl-CoA <=> CoA + 3-Oxohexanoyl-CoA (R01177, EC 2.3.1.9). Catalysed by acetyl-CoA C-acetyltransferase: C1N53_03050.
  Acetoacetyl-CoA <=> Acetyl-CoA. 2 Acetyl-CoA <=> CoA + Acetoacetyl-CoA (R00238, EC 2.3.1.9). Catalysed by acetyl-CoA C-acetyltransferase: C1N53_03050.
  Acetyl-CoA => Malonyl-CoA. ATP + Acetyl-CoA + HCO3- <=> ADP + Orthophosphate + Malonyl-CoA (R00742, EC 6.4.1.2). Catalysed by acetyl-CoA carboxylase, biotin carboxylase subunit: accC (C1N53_05520), accC (C1N53_10020); acetyl-CoA carboxylase biotin carboxyl carrier protein: accB (C1N53_10015).
  Malonyl-CoA => Malonyl-[acyl-carrier protein]. Malonyl-CoA + Acyl-carrier protein <=> CoA + Malonyl-[acyl-carrier protein] (R01626, EC 2.3.1.39). Catalysed by [acyl-carrier-protein] S-malonyltransferase: fabD (C1N53_11425).
  Hexadecanoyl-[acp] => 3-Oxostearoyl-[acp]. Hexadecanoyl-[acp] + Malonyl-[acyl-carrier protein] <=> 3-Oxostearoyl-[acp] + Acyl-carrier protein + CO2 (R07762, EC 2.3.1.179). Catalysed by 3-oxoacyl-[acyl-carrier-protein] synthase II: fabF.
  3-Oxostearoyl-[acp] => (3R)-3-Hydroxyoctadecanoyl-[acyl-carrier protein]. 3-Oxostearoyl-[acp] + NADPH + H+ <=> (3R)-3-Hydroxyoctadecanoyl-[acyl-carrier protein] + NADP+ (R07763, EC 1.1.1.100). Catalysed by 3-oxoacyl-[acyl-carrier protein] reductase: C1N53_18325.

This pathway is Fatty acid metabolism - Pontibacter sp. SGAir0037.
KEGG pathway pont01212
Class: Pathway map

Modules complete in this genome
  Fatty acid biosynthesis, elongation (M00083)
